Galactose metabolism in an organism or community that the file does not name
Subsystem of NT5072 (franciscozorrilla/melanie_screen_GEMs), a genome-scale metabolic model of an organism or community that the file does not name. It holds 6 reactions and 6 genes.
The model file names no subsystems; reactions are grouped by the subsystem or pathway that their identifiers have in BiGG, VMH, KEGG or MetaCyc, so a group may be only a fragment of its pathway.

1. 6-phospho-beta-galactosidase
   H2O + Lactose-6-phosphate => D-Glucose + D-Galactose 6-phosphate  (cytosol)
   Genes: NZ_JVGP01000013_1_97

2. Galactose-6-phosphate isomerase
   D-Galactose 6-phosphate <=> D-Tagatose 6-phosphate  (cytosol)
   Genes: NZ_JVGP01000013_1_103 and NZ_JVGP01000013_1_104

3. Galactose 1 phosphate uridylyltransferase, EC 2.7.7.64
   Alpha-D-Galactose 1-phosphate + H+ + UTP <=> Diphosphate + UDPgalactose  (cytosol)
   Genes: NZ_JVGP01000013_1_157

4. Raffinose galactohydrolase, EC 3.2.1.22
   H2O + Raffinose => D-Galactose + Sucrose  (cytosol)
   Genes: NZ_JVGP01000013_1_164

5. Beta-glucuronidase (tryptophanyl)
   H2O + Tryptophanyl-beta-D-glucuronide => D-Glucuronate + H+ + L-Tryptophan  (cytosol)
   Genes: NZ_JVGP01000003_1_33

6. Glucuronosyltransferase (tryptophanyl)
   L-Tryptophan + UDP-D-glucuronate <=> UDP + Tryptophanyl-beta-D-glucuronide  (cytosol)